Pathway: Styrene degradation - Bradyrhizobium sp. RDM4
KEGG pathway brar00643
Organism: Bradyrhizobium sp. RDM4 (Prokaryotes > Bacteria > Alphaproteobacteria > Bradyrhizobium)
Derived from the reference map by orthology, which does not show that the pathway is active here.
Only part of this genome's gene assignments is listed here.
Class: Metabolism > Xenobiotics biodegradation and metabolism

Reactions
Homogentisate => 4-Maleylacetoacetate. Homogentisate + Oxygen <=> 4-Maleylacetoacetate (R02519, EC 1.13.11.5). Catalysed by homogentisate 1,2-dioxygenase: hmgA (ACKN7S_07460).
4-Maleylacetoacetate <=> 4-Fumarylacetoacetate (R03181, EC 5.2.1.2). Catalysed by maleylacetoacetate isomerase: maiA (ACKN7S_06665).
4-Fumarylacetoacetate => Fumarate + Acetoacetate. Acetoacetate + Fumarate <=> 4-Fumarylacetoacetate + H2O (R01364, EC 3.7.1.2). Catalysed by fumarylacetoacetase: fahA (ACKN7S_07455).
Acrylonitrile => Acrylamide. Acrylamide <=> Acrylonitrile + H2O (R05379, EC 4.2.1.84). Catalysed by nitrile hydratase subunit alpha: nthA (ACKN7S_28230).
Phenylacetonitrile => 2-Phenylacetamide. Phenylacetonitrile + H2O <=> 2-Phenylacetamide (R07854, EC 4.2.1.84). Catalysed by nitrile hydratase subunit alpha: nthA.
